One subsystem of 3D05 (sirno/niche_expansion_data), a genome-scale metabolic model of an organism or community that the file does not name: 3 reactions and 2 genes.
The model file names no subsystems; reactions are grouped by the subsystem or pathway that their identifiers have in BiGG, VMH, KEGG or MetaCyc, so a group may be only a fragment of its pathway.

- 2 H+ [cytosol] + 2 Ferricytochrome c-553 [cytosol] + Menaquinol 6 [cytosol] => 4 H+ [extracellular space] + Menaquinone 6 [cytosol] + 2 Ferrocytochrome c-553 [cytosol]. BC10 new, encoded by SEED_fig_53246_47_peg_132.
- 5.98 H+ [cytosol] + O2 [cytosol] + 4 Ferrocytochrome c-553 [cytosol] => 1.99 H2O [cytosol] + 0.005 Superoxide anion [cytosol] + 2 H+ [extracellular space] + 4 Ferricytochrome c-553 [cytosol]. CYOO HP, encoded by SEED_fig_53246_47_peg_132.
- D-Lactate + Menaquinone 6 => Pyruvate + Menaquinol 6 in the cytosol. LDH D1, encoded by SEED_fig_53246_47_peg_3180.

Genes: SEED_fig_53246_47_peg_132, SEED_fig_53246_47_peg_3180

Subsystem: Respiratory chain